One subsystem of filtered-Reactions.tbl (DriesClose/Validation-PaRMMoSaHN), a genome-scale metabolic model of an organism or community that the file does not name: 24 reactions and 1 gene.

- H2O + NADP + 2,5-Dioxopentanoate ⇌ 2 H+ + 2-Oxoglutarate + NADPH in the cytosol. 2,5-dioxopentanoate:NADP+ 5-oxidoreductase (EC 1.2.1.3, 1.1.1.70), encoded by EGBHEG_12345.
- H2O + NAD + Acetaldehyde → 2 H+ + NADH + Acetate in the cytosol. Acetaldehyde:NAD+ oxidoreductase (EC 1.2.1.3, 1.1.1.70), encoded by EGBHEG_12345.
- 2 H+ + NADH + beta-Alanine ⇌ H2O + NAD + 3-Aminopropanal in the cytosol. 3-aminopropanal:NAD+ oxidoreductase (EC 1.2.1.3, 1.1.1.70), encoded by EGBHEG_12345.
- H2O + NAD + D-Glyceraldehyde → 2 H+ + NADH + Glycerate in the cytosol. D-Glyceraldehyde:NAD+ oxidoreductase (EC 1.2.1.3, 1.1.1.70), encoded by EGBHEG_12345.
- H2O + NADP + 4-Aminobutanal → 2 H+ + NADPH + GABA in the cytosol. 4-Aminobutyraldehyde:NAD+ oxidoreductase (EC 1.2.1.3, 1.1.1.70), encoded by EGBHEG_12345.
- H2O + NAD + 4-Aminobutanal → 2 H+ + NADH + GABA in the cytosol. 4-aminobutanal:NAD+ 1-oxidoreductase (EC 1.2.1.3, 1.1.1.70), encoded by EGBHEG_12345.
- H2O + NAD + Indoleacetaldehyde ⇌ 2 H+ + NADH + Indoleacetate in the cytosol. Indole-3-acetaldehyde:NAD+ oxidoreductase (EC 1.2.1.3, 1.1.1.70), encoded by EGBHEG_12345.
- H2O + NAD + 2-Propyn-1-al ⇌ 2 H+ + NADH + Propynoate in the cytosol. 2-Propyn-1-al:NAD+ oxidoreductase (EC 1.2.1.3, 1.1.1.70), encoded by EGBHEG_12345.
- 2 H2O + NAD + Glucurone → 3 H+ + NADH + D-Glucarate in the cytosol. D-Glucuronolactone:NAD+ oxidoreductase (EC 1.2.1.3, 1.1.1.70), encoded by EGBHEG_12345.
- H2O + NAD + 4-Trimethylammoniobutanal ⇌ 2 H+ + NADH + gamma-butyrobetaine in the cytosol. 4-Trimethylammoniobutanal:NAD+ 1-oxidoreductase (EC 1.2.1.3, 1.1.1.70), encoded by EGBHEG_12345.
- H2O + NAD + Protocatechuatealdehyde ⇌ 2 H+ + NADH + Homoprotocatechuate in the cytosol. 3,4-Dihydroxyphenylacetaldehyde:NAD+ oxidoreductase (EC 1.2.1.3, 1.1.1.70), encoded by EGBHEG_12345.
- H2O + NAD + 3-Oxo-2-methylpropanoate ⇌ 2 H+ + NADH + Methylmalonate in the cytosol. (S)-Methylmalonate semialdehyde:NAD+ oxidoreductase (EC 1.2.1.3, 1.1.1.70), encoded by EGBHEG_12345.
- H2O + NAD + Imidazole acetaldehyde ⇌ 2 H+ + NADH + 4-Imidazoleacetate in the cytosol. Imidazole acetaldehyde:NAD+ oxidoreductase (EC 1.2.1.3, 1.1.1.70), encoded by EGBHEG_12345.
- H2O + NAD + 3alpha,7alpha-Dihydroxy-5beta-cholestan-26-al ⇌ 2 H+ + NADH + 3alpha,7alpha-Dihydroxy-5beta-cholestanate in the cytosol. 3alpha,7alpha-Dihydroxy-5beta-cholestan-26-al:NAD+ oxidoreductase (EC 1.2.1.3, 1.1.1.70), encoded by EGBHEG_12345.
- H2O + NAD + 3,4-Dihydroxymandelaldehyde ⇌ 2 H+ + NADH + Dihydroxymandelic acid in the cytosol. 3,4-Dihydroxymandelaldehyde:NAD+ oxidoreductase (EC 1.2.1.3, 1.1.1.70), encoded by EGBHEG_12345.
- H2O + NAD + 3-Methoxy-4-hydroxyphenylglycolaldehyde ⇌ 2 H+ + NADH + Vanillylmandelic acid in the cytosol. 3-Methoxy-4-hydroxyphenylglycolaldehyde:NAD+ oxidoreductase (EC 1.2.1.3, 1.1.1.70), encoded by EGBHEG_12345.
- H2O + NAD + 5-Hydroxyindoleacetaldehyde ⇌ 2 H+ + NADH + 5-Hydroxyindoleacetate in the cytosol. 5-Hydroxyindoleacetaldehyde:NAD+ oxidoreductase (EC 1.2.1.3, 1.1.1.70), encoded by EGBHEG_12345.
- H2O + NAD + N4-Acetylaminobutanal ⇌ 2 H+ + NADH + 4-Acetamidobutanoate in the cytosol. N4-Acetylaminobutanal:NAD+ oxidoreductase (EC 1.2.1.3, 1.1.1.70), encoded by EGBHEG_12345.
- H2O + NAD + 2-Chloroethanal ⇌ 2 H+ + NADH + Chloroacetic acid in the cytosol. Chloroacetaldehyde:NAD+ oxidoreductase (EC 1.2.1.3, 1.1.1.70), encoded by EGBHEG_12345.
- H2O + NAD + Perillaldehyde ⇌ 2 H+ + NADH + Perillic acid in the cytosol. Aldehyde:NAD+ oxidoreductase (EC 1.2.1.3, 1.1.1.70), encoded by EGBHEG_12345.
- H2O + NAD + octanal ⇌ 2 H+ + NADH + octanoate in the cytosol. 1-octanal dehydrogenase (NAD+) (EC 1.2.1.3, 1.1.1.70), encoded by EGBHEG_12345.
- H2O + NADP + Acetaldehyde → 2 H+ + NADPH + Acetate in the cytosol. aldehyde dehydrogenase, putative / antiquitin, putative (EC 1.2.1.3, 1.1.1.70), encoded by EGBHEG_12345.
- H2O + NAD + 3-Butyn-1-al ⇌ 2 H+ + NADH + 3-Butynoate in the cytosol. 3-Butyn-1-al:NAD+ oxidoreductase (EC 1.2.1.3, 1.1.1.70), encoded by EGBHEG_12345.
- H2O + NAD + 2-Oxopropanal → 2 H+ + Pyruvate + NADH in the cytosol. ALDEHYDE DEHYDROGENASE (EC 1.2.1.3, 1.1.1.70), encoded by EGBHEG_12345.

Subsystem: hypotaurine degradation